Alanine, aspartate and glutamate metabolism - Corynebacterium pseudotuberculosis PAT10
KEGG pathway cpz00250
Organism: Corynebacterium pseudotuberculosis PAT10 (Prokaryotes > Bacteria > Actinomycetota > Corynebacterium)
Genes are placed on KEGG's reference pathway by orthology. The organism may not use every step.
Class: Metabolism > Amino acid metabolism

[Reactions]
Succinate semialdehyde => Succinate. Succinate semialdehyde + NAD+ + H2O <=> Succinate + NADH + H+ (R00713, EC 1.2.1.16). Catalysed by succinate-semialdehyde dehydrogenase / glutarate-semialdehyde dehydrogenase: gabD (CpPAT10_0640), CpPAT10_1939.
Succinate semialdehyde => Succinate. Succinate semialdehyde + NADP+ + H2O <=> Succinate + NADPH + H+ (R00714, EC 1.2.1.16, 1.2.1.79). Catalysed by succinate-semialdehyde dehydrogenase / glutarate-semialdehyde dehydrogenase: gabD, CpPAT10_1939.
L-Glutamate <=> Ammonia + 2-Oxoglutarate. L-Glutamate + NADP+ + H2O <=> 2-Oxoglutarate + Ammonia + NADPH + H+ (R00248, EC 1.4.1.4). Catalysed by glutamate dehydrogenase (NADP+): gdh (CpPAT10_1338).
L-Glutamate => L-Glutamine. ATP + L-Glutamate + Ammonia <=> ADP + Orthophosphate + L-Glutamine (R00253, EC 6.3.1.2). Catalysed by glutamine synthetase: glnA (CpPAT10_1441), glnA2 (CpPAT10_1482).
L-Glutamine => Ammonia + L-Glutamate. L-Glutamine + H2O <=> L-Glutamate + Ammonia (R00256, EC 3.5.1.2, 6.3.5.5). Catalysed by carbamoyl-phosphate synthase large subunit: carB (CpPAT10_1127); carbamoyl-phosphate synthase small subunit: carA (CpPAT10_1128); phosphoribosylformylglycinamidine synthase subunit PurQ / glutaminase: purQ (CpPAT10_1729).
L-Glutamine => Carbamoyl phosphate. 2 ATP + L-Glutamine + HCO3- + H2O <=> 2 ADP + Orthophosphate + L-Glutamate + Carbamoyl phosphate (R00575, EC 6.3.5.5). Catalysed by carbamoyl-phosphate synthase large subunit: carB; carbamoyl-phosphate synthase small subunit: carA.
L-Glutamine => D-Glucosamine 6-phosphate. L-Glutamine + D-Fructose 6-phosphate <=> L-Glutamate + D-Glucosamine 6-phosphate (R00768, EC 2.6.1.16). Catalysed by glutamine---fructose-6-phosphate transaminase (isomerizing): glmS (CpPAT10_1508).
L-Glutamine => 5-Phosphoribosylamine. 5-Phosphoribosylamine + Diphosphate + L-Glutamate <=> L-Glutamine + 5-Phospho-alpha-D-ribose 1-diphosphate + H2O (R01072, EC 2.4.2.14). Catalysed by amidophosphoribosyltransferase: purF (CpPAT10_1723).
L-Alanine <=> Pyruvate. L-Alanine + 2-Oxoglutarate <=> Pyruvate + L-Glutamate (R00258, EC 2.6.1.2). Catalysed by alanine-synthesizing transaminase: aspC (CpPAT10_1931).
Pyruvate => L-Alanine. L-Alanine + NAD+ + H2O <=> Pyruvate + Ammonia + NADH + H+ (R00396, EC 1.4.1.1). Catalysed by alanine dehydrogenase: ald (CpPAT10_1337).
L-Asparagine => L-Aspartate. L-Asparagine + H2O <=> L-Aspartate + Ammonia (R00485, EC 3.5.1.1). Catalysed by L-asparaginase: ansA (CpPAT10_0372), ansA (CpPAT10_1379).
L-Aspartate => Fumarate. L-Aspartate <=> Fumarate + Ammonia (R00490, EC 4.3.1.1). Catalysed by aspartate ammonia-lyase: aspA (CpPAT10_1041).
L-Aspartate <=> L-Asparagine. ATP + L-Aspartate + L-Glutamine + H2O <=> AMP + Diphosphate + L-Asparagine + L-Glutamate (R00578, EC 6.3.5.4). Catalysed by asparagine synthase (glutamine-hydrolysing): asnB (CpPAT10_1423).
L-Aspartate => N6-(1,2-Dicarboxyethyl)-AMP. GTP + IMP + L-Aspartate <=> GDP + Orthophosphate + N6-(1,2-Dicarboxyethyl)-AMP (R01135, EC 6.3.4.4). Catalysed by adenylosuccinate synthase: purA (CpPAT10_1852).
N6-(1,2-Dicarboxyethyl)-AMP => Fumarate. N6-(1,2-Dicarboxyethyl)-AMP <=> Fumarate + AMP (R01083, EC 4.3.2.2). Catalysed by adenylosuccinate lyase: purB (CpPAT10_1735).
L-Aspartate => N-Carbamoyl-L-aspartate. Carbamoyl phosphate + L-Aspartate <=> Orthophosphate + N-Carbamoyl-L-aspartate (R01397, EC 2.1.3.2). Catalysed by aspartate carbamoyltransferase catalytic subunit: pyrB (CpPAT10_1130).
L-Aspartate => N-(L-Arginino)succinate. ATP + L-Citrulline + L-Aspartate <=> AMP + Diphosphate + N-(L-Arginino)succinate (R01954, EC 6.3.4.5). Catalysed by argininosuccinate synthase: argG (CpPAT10_0952).
N-(L-Arginino)succinate => Fumarate. N-(L-Arginino)succinate <=> Fumarate + L-Arginine (R01086, EC 4.3.2.1). Catalysed by argininosuccinate lyase: argH (CpPAT10_0953).
